AGORA2 Serratia rubidaea NBRC 103169: Heme synthesis
Organism: Serratia rubidaea NBRC 103169
9 reactions and 9 genes.

1. Ferrochelatase, Cytosol (FCLTc)
   Fe2+ + Protoporphyrin → 2 H+ + Protoheme  (cytosol)
   Genes: SR2_RS15535
   MetaNetX MNXR70157

2. Heme O synthase (HEMEOS), EC 2.5.1.-
   Farnesyl diphosphate + H2O + Protoheme → Heme O + Diphosphate  (cytosol)
   Genes: SR2_RS15845
   MetaNetX MNXR83103

3. glutamate-1-semialdehyde aminotransferase (G1SAT), EC 5.4.3.8
   L-Glutamate 1-semialdehyde ⇌ 5-Amino-4-oxopentanoate  (cytosol)
   Genes: SR2_RS13775
   MetaNetX MNXR2422

4. Porphobilinogen Synthase (PPBNGS), EC 4.2.1.24
   2 5-Amino-4-oxopentanoate → 2 H2O + H+ + Porphobilinogen  (cytosol)
   Genes: SR2_RS05240 or SR2_RS10215
   Rhea 24067; KEGG R00036; MetaNetX MNXR103095

5. Hydroxymethylbilane Synthase (HMBS), EC 2.5.1.61, 4.3.1.8
   H2O + 4 Porphobilinogen → Hydroxymethylbilane + 4 Ammonium  (cytosol)
   Genes: SR2_RS10555
   Rhea 13188; KEGG R00084; MetaNetX MNXR100658

6. Uroporphyrinogen-Iii Synthase (UPP3S), EC 4.2.1.75
   Hydroxymethylbilane → H2O + Uroporphyrinogen III  (cytosol)
   Genes: SR2_RS10560
   KEGG R03165; MetaNetX MNXR105139

7. Uroporphyrinogen Decarboxylase (Uroporphyrinogen Iii) (UPPDC1), EC 4.1.1.37
   4 H+ + Uroporphyrinogen III → 4 CO2 + Coproporphyrinogen III  (cytosol)
   Genes: SR2_RS22270
   KEGG R03197; MetaNetX MNXR105140

8. Coproporphyrinogen Oxidase (O2 Required) (CPPPGO), EC 1.3.3.3
   Coproporphyrinogen III + 2 H+ + O2 → 2 CO2 + 2 H2O + Protoporphyrinogen IX  (cytosol)
   Genes: SR2_RS21960
   Rhea 18260; KEGG R03220; MetaNetX MNXR96880

9. uroporphyrinogen decarboxylase (uroporphyrinogen I) (UPPDC2b), EC 4.1.1.37
   UroporphyrinogenI + 4 H+ → 4 CO2 + Coproporphyrinogen I  (cytosol)
   Genes: SR2_RS22270
   MetaNetX MNXR5289

Genes: SR2_RS21960, SR2_RS15535, SR2_RS13775, SR2_RS15845, SR2_RS10555, SR2_RS05240, SR2_RS10215, SR2_RS10560, SR2_RS22270